Lipopolysaccharide Biosynthesis / Recycling in Allomeiothermus silvanus DSM 9946
Subsystem of KBase model GCF_000092125.1, a genome-scale metabolic model of Allomeiothermus silvanus DSM 9946. It holds 10 reactions.
The model file names no subsystems; reactions are grouped by the subsystem or pathway that their identifiers have in BiGG, VMH, KEGG or MetaCyc, so a group may be only a fragment of its pathway.

1. LPS heptose kinase I (LPS core synthesis)
   ATP + heptosyl-heptosyl-kdo2-lipidA → ADP + 4 H+ + phospho-heptosyl-heptosyl-kdo2-lipidA  (cytosol)

2. heptosyltransferase III (LPS core synthesis)
   ADP-L-glycero-D-manno-heptose + phospho-heptosyl-heptosyl-kdo2-lipidA → ADP + heptosyl-phospho-heptosyl-heptosyl-kdo2-lipidA  (cytosol)

3. LPS heptose kinase II (LPS core synthesis)
   ATP + heptosyl-phospho-heptosyl-heptosyl-kdo2-lipidA → ADP + H+ + phospho-heptosyl-phospho-heptosyl-heptosyl-kdo2-lipidA  (cytosol)

4. 3-deoxy-D-manno-octulosonic acid transferase III (LPS core biosynthesis)
   CMP-KDO + phospho-heptosyl-phospho-heptosyl-heptosyl-kdo2-lipidA → CMP + H+ + kdo-phospho-heptosyl-phospho-heptosyl-heptosyl-kdo2-lipidA  (cytosol)

5. rhamnosyltransferase I (LPS core biosynthesis)
   4 H+ + dTDP-rhamnose + kdo-phospho-heptosyl-phospho-heptosyl-heptosyl-kdo2-lipidA → dTDP + inner core oligosaccharide lipid A  (cytosol)

6. glucosyltransferase I (LPS core synthesis)
   UDP-glucose + inner core oligosaccharide lipid A → UDP + 4 H+ + glucosyl-inner core oligosaccharide lipid A  (cytosol)

7. galactosyltransferase I (LPS core synthesis)
   UDP-glucose + glucosyl-inner core oligosaccharide lipid A → UDP + galactosyl-glucosyl-inner core oligosaccharide lipid A  (cytosol)

8. glucosyltransferase II (LPS core synthesis)
   UDP-glucose + galactosyl-glucosyl-inner core oligosaccharide lipid A → UDP + glucosyl-galactosyl-glucosyl-inner core oligosaccharide lipid A  (cytosol)

9. glucosyltransferase III (LPS core synthesis)
   UDP-glucose + glucosyl-galactosyl-glucosyl-inner core oligosaccharide lipid A → UDP + glucosyl-glucosyl-galactosyl-glucosyl-inner core oligosaccharide lipid A  (cytosol)

10. heptosyltransferase IV (LPS core synthesis)
   ADP-L-glycero-D-manno-heptose + glucosyl-glucosyl-galactosyl-glucosyl-inner core oligosaccharide lipid A → ADP + core oligosaccharide lipid A  (cytosol)